Organism: Escherichia coli (strain 55989 / EAEC)
Category: Metabolite Pathway / Metabolic

## Description
Phospholipids are membrane components in E. coli. The major phospholipids of E. coli are phosphatidylethanolamine, phosphatidylglycerol, and cardiolipin. All phospholipids contain sn-glycerol-3-phosphate esterified with fatty acids at the sn-1 and sn-2 positions. The reaction starts from a glycerone phosphate (dihydroxyacetone phosphate) produced in glycolysis. The glycerone phosphate is transformed into an sn-glycerol 3-phosphate (glycerol 3 phosphate) by NADPH-driven glycerol-3-phosphate dehydrogenase. sn-Glycerol 3-phosphate is transformed to a 1-acyl-sn-glycerol 3-phosphate (lysophosphatidic acid). This can be achieved by an sn-glycerol-3-phosphate acyltransferase that interacts either with a long-chain acyl-CoA or with an acyl-[acp]. The 1-acyl-sn-glycerol 3-phosphate is transformed into a 1,2-diacyl-sn-glycerol 3-phosphate (phosphatidic acid) through a 1-acylglycerol-3-phosphate O-acyltransferase. This compound is then converted into a CPD-diacylglycerol through a CTP phosphatidate cytididyltransferase. CPD-diacylglycerol can be transformed either into an L-1-phosphatidylserine or an L-1-phosphatidylglycerol-phosphate through a phosphatidylserine synthase or a phosphatidylglycerophosphate synthase, respectively. The L-1-phosphatidylserine transforms into L-1-phosphatidylethanolamine through a phosphatidylserine decarboxylase. On the other hand, L-1-phosphatidylglycerol-phosphate gets transformed into an L-1-phosphatidyl-glycerol through a phosphatidylglycerophosphatase. These 2 products combine to produce a cardiolipin and an ethanolamine. The L-1 phosphatidyl-glycerol can also interact with cardiolipin synthase resulting in a glycerol and a cardiolipin.

## References
PMID 8041620, PMID 9278503, PMID 16738553, PMID 10074094, PMID 6251087, PMID 6997313, PMID 1557036, PMID 2995358, PMID 2002065, PMID 9205837, PMID 3042771, PMID 7610040, PMID 3003065, PMID 8195097, PMID 9097040, PMID 2846511, PMID 8940025

Pathway: Phospholipid Biosynthesis CL(14:0/16:0/18:1(9Z)/14:0) (SMP0592920)